A KEGG organism pathway
Organism: Pseudomonas sp. KUIN-1 (Prokaryotes > Bacteria > other Gammaproteobacteria > Pseudomonas)
The steps and any description are KEGG's general ones. This genome's genes are matched to them by orthology.

[Reaction sequence 1]
1. Nitrate <=> Nitrite. Nitrite + Acceptor + H2O <=> Nitrate + Reduced acceptor (R00798, EC 1.7.99.-). Catalysed by assimilatory nitrate reductase catalytic subunit: KUIN1_20880.
2. Nitrite => Ammonia. Ammonia + 3 NAD+ + 2 H2O <=> Nitrite + 3 NADH + 3 H+ (R00787, EC 1.7.1.15). Catalysed by nitrite reductase (NADH) large subunit: KUIN1_20890, KUIN1_30490; nitrite reductase (NADH) small subunit: KUIN1_30500.

[Further reactions]
* Carbamoyl phosphate => Carbamate. ATP + Carbamate <=> ADP + Carbamoyl phosphate (R01395, EC 2.7.2.2). Catalysed by carbamate kinase: KUIN1_26590.
* Ammonia => L-Glutamine. ATP + L-Glutamate + Ammonia <=> ADP + Orthophosphate + L-Glutamine (R00253, EC 6.3.1.2). Catalysed by glutamine synthetase: KUIN1_22710, KUIN1_34600, KUIN1_48250, KUIN1_49110, KUIN1_49120.
* L-Glutamate <=> Ammonia. L-Glutamate + NAD+ + H2O <=> 2-Oxoglutarate + Ammonia + NADH + H+ (R00243, EC 1.4.1.2). Catalysed by glutamate dehydrogenase: KUIN1_17060.
* L-Glutamate <=> Ammonia. L-Glutamate + NADP+ + H2O <=> 2-Oxoglutarate + Ammonia + NADPH + H+ (R00248, EC 1.4.1.13). Catalysed by glutamate synthase (NADPH) large chain: gltB (KUIN1_04200); glutamate synthase (NADPH) small chain: gltD (KUIN1_04210).
* L-Glutamine => L-Glutamate. 2 L-Glutamate + NADP+ <=> L-Glutamine + 2-Oxoglutarate + NADPH + H+ (R00114, EC 1.4.1.13). Catalysed by glutamate synthase (NADPH) large chain: gltB; glutamate synthase (NADPH) small chain: gltD.
* CO2 => HCO3-. HCO3- + H+ <=> CO2 + H2O (R10092, EC 4.2.1.1). Catalysed by carbonic anhydrase: KUIN1_02900, KUIN1_08760.
* HCO3- + Cyanate => Carbamate. Cyanate + H+ + HCO3- <=> CO2 + Carbamate (R03546, EC 4.2.1.104). Catalysed by cyanate lyase: cynS (KUIN1_34510).
* 2-Nitropropane => Nitrite. Ethylnitronate + Oxygen + Reduced FMN <=> Acetaldehyde + Nitrite + FMN + H2O (R00025, EC 1.13.12.16). Catalysed by nitronate monooxygenase: KUIN1_27490, KUIN1_29870, KUIN1_13400.
* Formamide => Ammonia + Formate. Formamide + H2O <=> Formate + Ammonia (R00524, EC 3.5.1.49). Catalysed by formamidase: amiF (KUIN1_12160).
* Nitrile => Ammonia. Nitrile + 2 H2O <=> Carboxylate + Ammonia (R00540, EC 3.5.5.1). Catalysed by nitrilase: KUIN1_00070.

[Other genes on the map]
* KUIN1_20910: nitrate transporter [K02575]

Name of this pathway: Nitrogen metabolism - Pseudomonas sp. KUIN-1
KEGG pathway psku00910
Class: Metabolism > Energy metabolism
